Lipids in Mycobacterium rhodesiae JS60
Subsystem of EMBL GEMs Mycobacterium rhodesiae JS60, a genome-scale metabolic model of Mycobacterium rhodesiae JS60. It holds 5 reactions and 5 genes.
The model file names no subsystems; reactions are grouped by the subsystem or pathway that their identifiers have in BiGG, VMH, KEGG or MetaCyc, so a group may be only a fragment of its pathway.

reaction | equation | compartment | EC | gene rule | PMID
Acetyl CoA C acyltransferase  decanoyl CoA | Acetyl-CoA + Decanoyl CoA <=> 3-Oxododecanoyl-CoA + CoA | cytosol | 2.3.1.16 | WP_005144113.1 | -
Acetyl CoA C acyltransferase  dodecanoyl CoA | Acetyl-CoA + Dodecanoyl CoA n C120CoA <=> 3-Oxotetradecanoyl-CoA + CoA | cytosol | - | WP_005144113.1 | -
Acyl CoA dehydrogenase  2 methylbutnoyl CoA | O2 + 2 2-Methylbutanoyl-CoA => 2 H2O + 2 Trans-2-Methylbut-2-enoyl-CoA | cytosol | 1.3.99.2 | WP_005145311.1 or WP_081478996.1 | -
Acyl CoA dehydrogenase  decanoyl CoA | NAD+ + Decanoyl CoA <=> Trans-Dec-2-enoyl-CoA + H+ + NADH | cytosol | 1.1.1, 1.3.99.3 | WP_005143658.1 or WP_005144288.1 | -
Acyl CoA dehydrogenase  dodecanoyl CoA | NAD+ + Dodecanoyl CoA n C120CoA <=> H+ + NADH + Trans Dodec 2 enoyl CoA | cytosol | - | WP_005143658.1 or WP_005144288.1 | -